A KEGG organism pathway
Organism: Latimeria chalumnae (coelacanth) (Eukaryotes > Animals > Fishes > Coelacanthiformes) (part 2 of 2)
Derived from the reference map by orthology, which does not show that the pathway is active here.

Reaction sequence 2
25. Butanoyl-CoA <=> Crotonoyl-CoA. Butanoyl-CoA + FAD <=> FADH2 + Crotonoyl-CoA (R01175, EC 1.3.3.6, 1.3.8.1, 1.3.8.7). Catalysed by acyl-CoA oxidase: ACOX3, ACOX1; butyryl-CoA dehydrogenase: ACADS; acyl-CoA dehydrogenase: ACADM; short-chain 2-methylacyl-CoA dehydrogenase: ACADSB.
26. Crotonoyl-CoA <=> (S)-3-Hydroxybutanoyl-CoA. (S)-3-Hydroxybutanoyl-CoA <=> Crotonoyl-CoA + H2O (R03026, EC 4.2.1.17). Catalysed by enoyl-CoA hydratase: ECHS1; enoyl-CoA hydratase / 3-hydroxyacyl-CoA dehydrogenase / 3,2-trans-enoyl-CoA isomerase: EHHADH; enoyl-CoA hydratase / long-chain 3-hydroxyacyl-CoA dehydrogenase: HADHA.
27. (S)-3-Hydroxybutanoyl-CoA <=> Acetoacetyl-CoA. (S)-3-Hydroxybutanoyl-CoA + NAD+ <=> Acetoacetyl-CoA + NADH + H+ (R01975, EC 1.1.1.35). Catalysed by 3-hydroxyacyl-CoA dehydrogenase: HADH; enoyl-CoA hydratase / 3-hydroxyacyl-CoA dehydrogenase / 3,2-trans-enoyl-CoA isomerase: EHHADH.
28. Acetoacetyl-CoA <=> Acetyl-CoA. 2 Acetyl-CoA <=> CoA + Acetoacetyl-CoA (R00238, EC 2.3.1.16, 2.3.1.9). Catalysed by acetyl-CoA C-acetyltransferase: ACAT1, ACAT2; acetyl-CoA acyltransferase 2: ACAA2; acetyl-CoA acyltransferase: HADHB; acetyl-CoA acyltransferase 1: ACAA1.

Reaction sequence 3
1. Acyl-CoA + Acetyl-CoA => 3-Oxoacyl-CoA. Acyl-CoA + Acetyl-CoA <=> CoA + 3-Oxoacyl-CoA (R00391, EC 2.3.1.16). Catalysed by acetyl-CoA acyltransferase 2: ACAA2; acetyl-CoA acyltransferase: HADHB.
2. 3-Oxoacyl-CoA => (3S)-3-Hydroxyacyl-CoA. (3S)-3-Hydroxyacyl-CoA + NAD+ <=> 3-Oxoacyl-CoA + NADH + H+ (R01778, EC 1.1.1.211, 1.1.1.35). Catalysed by 3-hydroxyacyl-CoA dehydrogenase: HADH; enoyl-CoA hydratase / long-chain 3-hydroxyacyl-CoA dehydrogenase: HADHA.
3. (3S)-3-Hydroxyacyl-CoA => trans-2,3-Dehydroacyl-CoA. (3S)-3-Hydroxyacyl-CoA <=> trans-2,3-Dehydroacyl-CoA + H2O (R02685, EC 4.2.1.17). Catalysed by enoyl-CoA hydratase: ECHS1; enoyl-CoA hydratase / long-chain 3-hydroxyacyl-CoA dehydrogenase: HADHA.
4. trans-2,3-Dehydroacyl-CoA => Acyl-CoA. Acyl-CoA + NADP+ <=> trans-2,3-Dehydroacyl-CoA + NADPH + H+ (R07162, EC 1.3.1.38). Catalysed by mitochondrial enoyl-[acyl-carrier protein] reductase / trans-2-enoyl-CoA reductase: 102354084, MECR.
5. From the substrate of step 1: Butanoyl-CoA + Acetyl-CoA <=> 3-Oxohexanoyl-CoA. Reaction R01177 (ACAT1, ACAT2, ACAA2, HADHB, ACAA1), as in step 24 of reaction sequence 2.
6. 3-Oxohexanoyl-CoA <=> (S)-Hydroxyhexanoyl-CoA. Reaction R04748 (HADH, EHHADH, HADHA), as in step 23 of reaction sequence 2.
7. (S)-Hydroxyhexanoyl-CoA <=> trans-Hex-2-enoyl-CoA. Reaction R04749 (ECHS1, EHHADH, HADHA), as in step 22 of reaction sequence 2.
8. trans-Hex-2-enoyl-CoA => Hexanoyl-CoA. trans-Hex-2-enoyl-CoA + NADPH + H+ <=> Hexanoyl-CoA + NADP+ (R06985, EC 1.3.1.38). Catalysed by mitochondrial enoyl-[acyl-carrier protein] reductase / trans-2-enoyl-CoA reductase: 102354084, MECR.
9. Hexanoyl-CoA + Acetyl-CoA <=> 3-Oxooctanoyl-CoA. Reaction R04747 (ACAA2, HADHB, ACAA1), as in step 20 of reaction sequence 2.
10. 3-Oxooctanoyl-CoA <=> (S)-3-Hydroxyoctanoyl-CoA. Reaction R04745 (HADH, EHHADH, HADHA), as in step 19 of reaction sequence 2.
11. (S)-3-Hydroxyoctanoyl-CoA <=> trans-Oct-2-enoyl-CoA. Reaction R04746 (ECHS1, EHHADH, HADHA), as in step 18 of reaction sequence 2.
12. trans-Oct-2-enoyl-CoA => Octanoyl-CoA. Octanoyl-CoA + NADP+ <=> trans-Oct-2-enoyl-CoA + NADPH + H+ (R03776, EC 1.3.1.38). Catalysed by mitochondrial enoyl-[acyl-carrier protein] reductase / trans-2-enoyl-CoA reductase: 102354084, MECR.
13. Octanoyl-CoA + Acetyl-CoA <=> 3-Oxodecanoyl-CoA. Reaction R03778 (ACAA2, HADHB, ACAA1), as in step 16 of reaction sequence 2.
14. 3-Oxodecanoyl-CoA <=> (S)-Hydroxydecanoyl-CoA. Reaction R04743 (HADH, EHHADH, HADHA), as in step 15 of reaction sequence 2.
15. (S)-Hydroxydecanoyl-CoA <=> trans-Dec-2-enoyl-CoA. Reaction R04744 (ECHS1, EHHADH, HADHA), as in step 14 of reaction sequence 2.
16. trans-Dec-2-enoyl-CoA => Decanoyl-CoA. Decanoyl-CoA + NADP+ <=> trans-Dec-2-enoyl-CoA + NADPH + H+ (R04753, EC 1.3.1.38). Catalysed by mitochondrial enoyl-[acyl-carrier protein] reductase / trans-2-enoyl-CoA reductase: 102354084, MECR.
17. Decanoyl-CoA + Acetyl-CoA <=> 3-Oxododecanoyl-CoA. Reaction R04742 (ACAA2, HADHB, ACAA1), as in step 12 of reaction sequence 2.
18. 3-Oxododecanoyl-CoA <=> (S)-3-Hydroxydodecanoyl-CoA. Reaction R04741 (HADH, EHHADH, HADHA), as in step 11 of reaction sequence 2.
19. (S)-3-Hydroxydodecanoyl-CoA <=> 2-trans-Dodecenoyl-CoA. Reaction R04170 (ECHS1, EHHADH, HADHA), as in step 10 of reaction sequence 2.
20. 2-trans-Dodecenoyl-CoA => Lauroyl-CoA. Lauroyl-CoA + NADP+ <=> 2-trans-Dodecenoyl-CoA + NADPH + H+ (R03856, EC 1.3.1.38). Catalysed by mitochondrial enoyl-[acyl-carrier protein] reductase / trans-2-enoyl-CoA reductase: 102354084, MECR.
21. Lauroyl-CoA + Acetyl-CoA <=> 3-Oxotetradecanoyl-CoA. Reaction R03858 (ACAA2, HADHB, ACAA1), as in step 8 of reaction sequence 2.
22. 3-Oxotetradecanoyl-CoA <=> (S)-3-Hydroxytetradecanoyl-CoA. Reaction R04739 (HADH, EHHADH, HADHA), as in step 7 of reaction sequence 2.
23. (S)-3-Hydroxytetradecanoyl-CoA <=> trans-Tetradec-2-enoyl-CoA. Reaction R04740 (ECHS1, EHHADH, HADHA), as in step 6 of reaction sequence 2.
24. trans-Tetradec-2-enoyl-CoA => Tetradecanoyl-CoA. Tetradecanoyl-CoA + NADP+ <=> trans-Tetradec-2-enoyl-CoA + NADPH + H+ (R03989, EC 1.3.1.38). Catalysed by mitochondrial enoyl-[acyl-carrier protein] reductase / trans-2-enoyl-CoA reductase: 102354084, MECR.
25. Tetradecanoyl-CoA + Acetyl-CoA <=> 3-Oxopalmitoyl-CoA. Reaction R03991 (ACAA2, HADHB, ACAA1), as in step 4 of reaction sequence 2.
26. 3-Oxopalmitoyl-CoA <=> (S)-3-Hydroxyhexadecanoyl-CoA. Reaction R04737 (HADH, EHHADH, HADHA), as in step 3 of reaction sequence 2.
27. (S)-3-Hydroxyhexadecanoyl-CoA <=> trans-Hexadec-2-enoyl-CoA. Reaction R04738 (ECHS1, EHHADH, HADHA), as in step 2 of reaction sequence 2.
28. trans-Hexadec-2-enoyl-CoA => Palmitoyl-CoA. Palmitoyl-CoA + NADP+ <=> trans-Hexadec-2-enoyl-CoA + NADPH + H+ (R01278, EC 1.3.1.38). Catalysed by mitochondrial enoyl-[acyl-carrier protein] reductase / trans-2-enoyl-CoA reductase: 102354084, MECR.

Reaction sequence 4
1. (6Z,9Z,12Z,15Z,18Z,21Z)-Tetracosahexaenoyl-CoA => (2E,6Z,9Z,12Z,15Z,18Z,21Z)-Tetracosaheptaenoyl-CoA. (6Z,9Z,12Z,15Z,18Z,21Z)-Tetracosahexaenoyl-CoA + Oxygen <=> (2E,6Z,9Z,12Z,15Z,18Z,21Z)-Tetracosaheptaenoyl-CoA + Hydrogen peroxide (R07934, EC 1.3.3.6). Catalysed by acyl-CoA oxidase: ACOX3, ACOX1.
2. (2E,6Z,9Z,12Z,15Z,18Z,21Z)-Tetracosaheptaenoyl-CoA => (3R,6Z,9Z,12Z,15Z,18Z,21Z)-3-Hydroxytetracosahexaenoyl-CoA. (3R,6Z,9Z,12Z,15Z,18Z,21Z)-3-Hydroxytetracosahexaenoyl-CoA <=> (2E,6Z,9Z,12Z,15Z,18Z,21Z)-Tetracosaheptaenoyl-CoA + H2O (R07935, EC 4.2.1.119). Catalysed by (3R)-3-hydroxyacyl-CoA dehydrogenase / 3a,7a,12a-trihydroxy-5b-cholest-24-enoyl-CoA hydratase / enoyl-CoA hydratase 2: HSD17B4 (102356548).
3. (3R,6Z,9Z,12Z,15Z,18Z,21Z)-3-Hydroxytetracosahexaenoyl-CoA => (6Z,9Z,12Z,15Z,18Z,21Z)-3-Oxotetracosahexaenoyl-CoA. (3R,6Z,9Z,12Z,15Z,18Z,21Z)-3-Hydroxytetracosahexaenoyl-CoA + NAD+ <=> (6Z,9Z,12Z,15Z,18Z,21Z)-3-Oxotetracosahexaenoyl-CoA + NADH + H+ (R07936, EC 1.1.1.-). Catalysed by (3R)-3-hydroxyacyl-CoA dehydrogenase / 3a,7a,12a-trihydroxy-5b-cholest-24-enoyl-CoA hydratase / enoyl-CoA hydratase 2: HSD17B4.
4. (6Z,9Z,12Z,15Z,18Z,21Z)-3-Oxotetracosahexaenoyl-CoA => (4Z,7Z,10Z,13Z,16Z,19Z)-Docosahexaenoyl-CoA. (4Z,7Z,10Z,13Z,16Z,19Z)-Docosahexaenoyl-CoA + Acetyl-CoA <=> CoA + (6Z,9Z,12Z,15Z,18Z,21Z)-3-Oxotetracosahexaenoyl-CoA (R07937, EC 2.3.1.16, 2.3.1.176). Catalysed by acetyl-CoA acyltransferase 1: ACAA1; sterol carrier protein 2: SCP2A (102354489).
5. New starting compound: (6Z,9Z,12Z,15Z,18Z)-Tetracosapentaenoyl-CoA => (2E,6Z,9Z,12Z,15Z,18Z)-Tetracosahexaenoyl-CoA. (6Z,9Z,12Z,15Z,18Z)-Tetracosapentaenoyl-CoA + Oxygen <=> (2E,6Z,9Z,12Z,15Z,18Z)-Tetracosahexaenoyl-CoA + Hydrogen peroxide (R07950, EC 1.3.3.6). Catalysed by acyl-CoA oxidase: ACOX3, ACOX1.
6. (2E,6Z,9Z,12Z,15Z,18Z)-Tetracosahexaenoyl-CoA => (3R,6Z,9Z,12Z,15Z,18Z)-3-Hydroxytetracosapentaenoyl-CoA. (3R,6Z,9Z,12Z,15Z,18Z)-3-Hydroxytetracosapentaenoyl-CoA <=> (2E,6Z,9Z,12Z,15Z,18Z)-Tetracosahexaenoyl-CoA + H2O (R07951, EC 4.2.1.119). Catalysed by (3R)-3-hydroxyacyl-CoA dehydrogenase / 3a,7a,12a-trihydroxy-5b-cholest-24-enoyl-CoA hydratase / enoyl-CoA hydratase 2: HSD17B4.
7. (3R,6Z,9Z,12Z,15Z,18Z)-3-Hydroxytetracosapentaenoyl-CoA => (6Z,9Z,12Z,15Z,18Z)-3-Oxotetracosapentaenoyl-CoA. (3R,6Z,9Z,12Z,15Z,18Z)-3-Hydroxytetracosapentaenoyl-CoA + NAD+ <=> (6Z,9Z,12Z,15Z,18Z)-3-Oxotetracosapentaenoyl-CoA + NADH + H+ (R07952, EC 1.1.1.-). Catalysed by (3R)-3-hydroxyacyl-CoA dehydrogenase / 3a,7a,12a-trihydroxy-5b-cholest-24-enoyl-CoA hydratase / enoyl-CoA hydratase 2: HSD17B4.
8. (6Z,9Z,12Z,15Z,18Z)-3-Oxotetracosapentaenoyl-CoA => (4Z,7Z,10Z,13Z,16Z)-Docosapentaenoyl-CoA. (4Z,7Z,10Z,13Z,16Z)-Docosapentaenoyl-CoA + Acetyl-CoA <=> CoA + (6Z,9Z,12Z,15Z,18Z)-3-Oxotetracosapentaenoyl-CoA (R07953, EC 2.3.1.16, 2.3.1.176). Catalysed by acetyl-CoA acyltransferase 1: ACAA1; sterol carrier protein 2: SCP2A.

Reaction sequence 5 (genes listed for only part of it)
1. Acetyl-CoA => Malonyl-CoA. Reaction R00742. No gene is listed for this step.
2. Malonyl-CoA => Malonyl-[acyl-carrier protein]. Malonyl-CoA + Acyl-carrier protein <=> CoA + Malonyl-[acyl-carrier protein] (R01626, EC 2.3.1.39, 2.3.1.85). Catalysed by [acyl-carrier-protein] S-malonyltransferase: MCAT (102364609); fatty acid synthase, animal type: FASN.
3. From the substrate of step 1: Acetyl-CoA => Acetyl-[acyl-carrier protein]. Acetyl-CoA + Acyl-carrier protein <=> CoA + Acetyl-[acyl-carrier protein] (R01624, EC 2.3.1.85). Catalysed by fatty acid synthase, animal type: FASN.
4. Acetyl-[acyl-carrier protein] + Malonyl-[acyl-carrier protein] => Acetoacetyl-[acp]. Reaction R04355 (FASN, OXSM), as in step 1 of reaction sequence 1.

Further reactions
Hexadecanoic acid => Palmitoyl-CoA. ATP + Hexadecanoic acid + CoA <=> AMP + Palmitoyl-CoA + Diphosphate (R01280, EC 6.2.1.3). Catalysed by long-chain-fatty-acid---CoA ligase: ACSL5 (102345307), ACSL1A (102354816), ACSL6 (102357676), 102364477, ACSL3A (102364524), ACSL4A (102364977); long-chain-fatty-acid---CoA ligase: 102349700, ACSBG1 (102350238), ACSBG2 (102357846), 102358150, 102358419.
Hexadecanoyl-[acp] => Hexadecanoic acid. Hexadecanoyl-[acp] + H2O <=> Acyl-carrier protein + Hexadecanoic acid (R01706, EC 2.3.1.85). Catalysed by fatty acid synthase, animal type: FASN.
Hexadecanoyl-[acp] => 3-Oxostearoyl-[acp]. Hexadecanoyl-[acp] + Malonyl-[acyl-carrier protein] <=> 3-Oxostearoyl-[acp] + Acyl-carrier protein + CO2 (R07762, EC 2.3.1.179, 2.3.1.199). Catalysed by 3-oxoacyl-[acyl-carrier-protein] synthase II: OXSM; elongation of very long chain fatty acids protein 6: ELOVL6 (102348556), ELOVL6L (102351492).
Palmitoyl-CoA => Hexadecanoic acid. Palmitoyl-CoA + H2O <=> CoA + Hexadecanoic acid (R01274, EC 3.1.2.22). Catalysed by palmitoyl-protein thioesterase: PPT1 (102353105), PPT2B (102355870).
Palmitoyl-CoA => 3-Oxostearoyl-CoA. Malonyl-CoA + Palmitoyl-CoA <=> 3-Oxostearoyl-CoA + CoA + CO2 (R07758, EC 2.3.1.199). Catalysed by elongation of very long chain fatty acids protein 6: ELOVL6, ELOVL6L.
3-Oxostearoyl-CoA => 3-Hydroxyoctadecanoyl-CoA. 3-Oxostearoyl-CoA + NADPH + H+ <=> 3-Hydroxyoctadecanoyl-CoA + NADP+ (R07759, EC 1.1.1.330). Catalysed by 17beta-estradiol 17-dehydrogenase / very-long-chain 3-oxoacyl-CoA reductase: HSD20B2 (102348665), HSD17B12 (102362094).
3-Hydroxyoctadecanoyl-CoA => (2E)-Octadecenoyl-CoA. 3-Hydroxyoctadecanoyl-CoA <=> (2E)-Octadecenoyl-CoA + H2O (R07760, EC 4.2.1.134). Catalysed by very-long-chain (3R)-3-hydroxyacyl-CoA dehydratase: HACD2 (102350254), HACD1 (102357175), HACD3 (102361655), HACD4 (102362801).
(2E)-Octadecenoyl-CoA => Stearoyl-CoA. (2E)-Octadecenoyl-CoA + NADPH + H+ <=> Stearoyl-CoA + NADP+ (R07761, EC 1.3.1.93). Catalysed by very-long-chain enoyl-CoA reductase: 102357997.
Links Stearoyl-CoA and Oleoyl-CoA. Stearoyl-CoA + 2 Ferrocytochrome b5 + Oxygen + 2 H+ <=> Oleoyl-CoA + 2 Ferricytochrome b5 + 2 H2O (R02222, EC 1.14.19.1). Catalysed by stearoyl-CoA desaturase (Delta-9 desaturase): SCDB (102347941), SCD5 (102350028).
Linoleoyl-CoA => gamma-Linolenoyl-CoA. Linoleoyl-CoA + 2 Ferrocytochrome b5 + Oxygen + 2 H+ <=> gamma-Linolenoyl-CoA + 2 Ferricytochrome b5 + 2 H2O (R03814, EC 1.14.19.3). Catalysed by acyl-CoA 6-desaturase (Delta-6 desaturase): FADS2 (102349949).
(9Z,12Z,15Z)-Octadecatrienoyl-CoA => (6Z,9Z,12Z,15Z)-Octadecatetraenoyl-CoA. (9Z,12Z,15Z)-Octadecatrienoyl-CoA + 2 Ferrocytochrome b5 + Oxygen + 2 H+ <=> (6Z,9Z,12Z,15Z)-Octadecatetraenoyl-CoA + 2 Ferricytochrome b5 + 2 H2O (R07933, EC 1.14.19.3). Catalysed by acyl-CoA 6-desaturase (Delta-6 desaturase): FADS2.
Oleoyl-CoA => (6Z,9Z)-Octadecadienoyl-CoA. Oleoyl-CoA + 2 Ferrocytochrome b5 + Oxygen + 2 H+ <=> (6Z,9Z)-Octadecadienoyl-CoA + 2 Ferricytochrome b5 + 2 H2O (R12167, EC 1.14.19.3). Catalysed by acyl-CoA 6-desaturase (Delta-6 desaturase): FADS2.
L-Palmitoylcarnitine => Palmitoyl-CoA. Palmitoyl-CoA + L-Carnitine <=> CoA + L-Palmitoylcarnitine (R01923, EC 2.3.1.21). Catalysed by carnitine O-palmitoyltransferase 1, liver isoform: CPT1C (102357148), CPT1AB (102359458); carnitine O-palmitoyltransferase 2: CPT2 (102353513); carnitine O-palmitoyltransferase 1, muscle isoform: CPT1B (102352070).
(9Z,12Z,15Z,18Z,21Z)-Tetracosapentaenoyl-CoA => (6Z,9Z,12Z,15Z,18Z,21Z)-Tetracosahexaenoyl-CoA. (9Z,12Z,15Z,18Z,21Z)-Tetracosapentaenoyl-CoA + 2 Ferrocytochrome b5 + Oxygen + 2 H+ <=> (6Z,9Z,12Z,15Z,18Z,21Z)-Tetracosahexaenoyl-CoA + 2 Ferricytochrome b5 + 2 H2O (R11110, EC 1.14.19.3). Catalysed by acyl-CoA 6-desaturase (Delta-6 desaturase): FADS2.
(9Z,12Z,15Z,18Z)-Tetracosatetraenoyl-CoA => (6Z,9Z,12Z,15Z,18Z)-Tetracosapentaenoyl-CoA. (9Z,12Z,15Z,18Z)-Tetracosatetraenoyl-CoA + 2 Ferrocytochrome b5 + Oxygen + 2 H+ <=> (6Z,9Z,12Z,15Z,18Z)-Tetracosapentaenoyl-CoA + 2 Ferricytochrome b5 + 2 H2O (R11111, EC 1.14.19.3). Catalysed by acyl-CoA 6-desaturase (Delta-6 desaturase): FADS2.
Icosenoyl-CoA => (8Z,11Z)-Icosadienoyl-CoA. Icosenoyl-CoA + 2 Ferrocytochrome b5 + Oxygen + 2 H+ <=> (8Z,11Z)-Icosadienoyl-CoA + 2 Ferricytochrome b5 + 2 H2O (R12168, EC 1.14.19.3). Catalysed by acyl-CoA 6-desaturase (Delta-6 desaturase): FADS2.
(8Z,11Z)-Icosadienoyl-CoA => (5Z,8Z,11Z)-Icosatrienoyl-CoA. (8Z,11Z)-Icosadienoyl-CoA + 2 Ferrocytochrome b5 + Oxygen + 2 H+ <=> (5Z,8Z,11Z)-Icosatrienoyl-CoA + 2 Ferricytochrome b5 + 2 H2O (R12169, EC 1.14.19.44). Catalysed by acyl-CoA (8-3)-desaturase (Delta-5 desaturase): FADS1 (102350226).
(11Z,14Z,17Z)-Icosatrienoyl-CoA => (8Z,11Z,14Z,17Z)-Icosatetraenoyl-CoA. (11Z,14Z,17Z)-Icosatrienoyl-CoA + 2 Ferrocytochrome b5 + Oxygen + 2 H+ <=> (8Z,11Z,14Z,17Z)-Icosatetraenoyl-CoA + 2 Ferricytochrome b5 + 2 H2O (R12170, EC 1.14.19.3). Catalysed by acyl-CoA 6-desaturase (Delta-6 desaturase): FADS2.
(8Z,11Z,14Z,17Z)-Icosatetraenoyl-CoA => (5Z,8Z,11Z,14Z,17Z)-Icosapentaenoyl-CoA. (8Z,11Z,14Z,17Z)-Icosatetraenoyl-CoA + 2 Ferrocytochrome b5 + Oxygen + 2 H+ <=> (5Z,8Z,11Z,14Z,17Z)-Icosapentaenoyl-CoA + 2 Ferricytochrome b5 + 2 H2O (R11060, EC 1.14.19.44). Catalysed by acyl-CoA (8-3)-desaturase (Delta-5 desaturase): FADS1.
(11Z,14Z)-Icosadienoyl-CoA => 8,11,14-Eicosatrienoyl-CoA. (11Z,14Z)-Icosadienoyl-CoA + 2 Ferrocytochrome b5 + Oxygen + 2 H+ <=> 8,11,14-Eicosatrienoyl-CoA + 2 Ferricytochrome b5 + 2 H2O (R12171, EC 1.14.19.3). Catalysed by acyl-CoA 6-desaturase (Delta-6 desaturase): FADS2.
8,11,14-Eicosatrienoyl-CoA => Arachidonyl-CoA. 8,11,14-Eicosatrienoyl-CoA + 2 Ferrocytochrome b5 + Oxygen + 2 H+ <=> Arachidonyl-CoA + 2 Ferricytochrome b5 + 2 H2O (R11059, EC 1.14.19.44). Catalysed by acyl-CoA (8-3)-desaturase (Delta-5 desaturase): FADS1.
Malonate => Malonyl-CoA. ATP + Malonate + CoA <=> AMP + Diphosphate + Malonyl-CoA (R12300, EC 6.2.1.76, 6.2.1.-). Catalysed by malonyl-CoA/methylmalonyl-CoA synthetase: ACSF3 (102359073).

Other genes on the map
ELOVL2 (102346933): elongation of very long chain fatty acids protein 2 [K10205; EC 2.3.1.199]
ELOVL5 (102345809): elongation of very long chain fatty acids protein 5 [K10244; EC 2.3.1.199]
ELOVL1 (102345269): elongation of very long chain fatty acids protein 1 [K10247; EC 2.3.1.199]
102346876: elongation of very long chain fatty acids protein 4 [K10249; EC 2.3.1.199]
ELOVL4A (102364316): elongation of very long chain fatty acids protein 4 [K10249; EC 2.3.1.199]
ELOVL7A (102349419): elongation of very long chain fatty acids protein 7 [K10250; EC 2.3.1.199]
HSD17B8 (102361445): hydroxysteroid 17-beta dehydrogenase 8 [K13370; EC 1.1.1.62, 1.1.1.239]

The pathway described above: Fatty acid metabolism - Latimeria chalumnae (coelacanth)
KEGG pathway lcm01212

Modules complete in this genome
beta-Oxidation, acyl-CoA synthesis (M00086)
Fatty acid elongation in endoplasmic reticulum (M00415)
Fatty acid biosynthesis, elongation (M00083)
Fatty acid elongation in mitochondria (M00085)
beta-Oxidation (M00087)
beta-Oxidation, peroxisome, VLCFA (M00861)
